1307.4627 (emmamglass/Bacterial_Pathogens_GENRE_Database): Streptomycin biosynthesis
Organism: Streptococcus suis
6 reactions and 12 genes.
The model file names no subsystems; reactions are grouped by the subsystem or pathway that their identifiers have in BiGG, VMH, KEGG or MetaCyc, so a group may be only a fragment of its pathway.
Identifiers like ssb:SSUBM407_0511 are KEGG genes, often of other species, which seem to stand in for this genome's matching genes.

1. Hexokinase (rxn34232_c), EC 2.7.1.1, 2.7.1.2
   D-Glucose + ATP <-> D-glucose-6-phosphate + ADP + H+  (cytosol)
   Genes: ssb:SSUBM407_0511 or myl:C3E77_01360 or cbe:Cbei_4565 or ssui:T15_1055 or sui:SSUJS14_0202 or ssk:SSUD12_0957 or pand:DRB87_05290

2. Dttp:Alpha-D-Glucose-1-Phosphate Thymidylyltransferase (rxn33715_c), EC 2.7.7.24
   Glucose-1-phosphate + TTP <-> dTDPglucose + PPi  (cytosol)
   Genes: sst:SSUST3_0685

3. Dtdp-Glucose 4,6-Dehydratase (rxn33182_c), EC 4.2.1.46
   dTDPglucose -> H2O + dTDP-4-oxo-6-deoxy-D-glucose  (cytosol)
   Genes: ssb:SSUBM407_0659

4. dTDP-4-dehydro-6-deoxy-D-glucose 3,5-epimerase (rxn02000_c), EC 5.1.3.13
   dTDP-4-oxo-6-deoxy-D-glucose <-> dTDP-4-oxo-L-rhamnose  (cytosol)
   Genes: sup:YYK_05395

5. Dtdp-4-Dehydrorhamnose Reductase (rxn32259_c), EC 1.1.1.133
   NADPH + H+ + dTDP-4-oxo-L-rhamnose <-> dTDP-rhamnose + NADP  (cytosol)
   Genes: sst:SSUST3_0689

6. Myo-Inositol-1(Or 4)-Monophosphatase (rxn28001_c), EC 3.1.3.25
   Inositol 3-phosphate + H2O -> Phosphate + L-Inositol  (cytosol)
   Genes: ssk:SSUD12_0813

Genes: ssb:SSUBM407_0511, myl:C3E77_01360, cbe:Cbei_4565, ssui:T15_1055, sui:SSUJS14_0202, ssk:SSUD12_0957, pand:DRB87_05290, sup:YYK_05395, sst:SSUST3_0685, sst:SSUST3_0689, ssk:SSUD12_0813, ssb:SSUBM407_0659